AGORA2 Enterococcus faecalis ERV65: Fatty acid oxidation
Organism: Enterococcus faecalis ERV65
5 reactions and 10 genes.

1. O-Acylcarnitine acylhydrolase
   H2O + O-Acylcarnitine <-> R total + L-Carnitine + H+  (cytosol)
   Genes: WP_002379076.1 or HMPREF1337_RS19125

2. Acetyl Coenzyme A Carboxylase, EC 6.4.1.2
   Acetyl-CoA + ATP + Bicarbonate -> ADP + H+ + Malonyl-CoA + phosphate  (cytosol)
   Genes: HMPREF1337_RS17635

3. Malonyl Coenzyme A-Acp Transacylase, EC 2.3.1.85
   acyl carrier protein + Malonyl-CoA <-> CoA + Malonyl-[acyl-carrier protein]  (cytosol)
   Genes: WP_002382452.1 or HMPREF1337_RS09110

4. Acetyl Coenzyme A Acp Transacylase, EC 2.3.1.38
   acyl carrier protein + Acetyl-CoA <-> Acetyl-ACP + CoA  (cytosol)
   Genes: HMPREF1337_RS09125 and (HMPREF1337_RS09100 or HMPREF1337_RS15125)

5. Palmitoyl-CoA:retinol O-acyltransferase
   O2 + Palmitoyl-CoA (n-C16:0CoA) + All-trans-Retinol -> Retinyl Palmitate + CoA + H2O  (cytosol)
   Genes: HMPREF1337_RS15640 or WP_002355836.1

Genes: WP_002379076.1, HMPREF1337_RS19125, HMPREF1337_RS17635, HMPREF1337_RS09125, HMPREF1337_RS09100, HMPREF1337_RS15125, WP_002382452.1, HMPREF1337_RS09110, HMPREF1337_RS15640, WP_002355836.1